Carnobacterium_maltaromaticum_A41_bc85__testmultiplegenomes.RAST.fbamodel (TheMEMOLab/SalmonMicrobialGenomeAtlas_SMGA): Lysine biosynthesis
Organism: Carnobacterium maltaromaticum
13 reactions and 19 genes.
The model file names no subsystems; reactions are grouped by the subsystem or pathway that their identifiers have in BiGG, VMH, KEGG or MetaCyc, so a group may be only a fragment of its pathway.

reaction | equation | compartment | EC | gene rule | PMID
Acetyl-L,L-diaminopimelate aminotransferase | 2-Oxoglutarate + N-acetyl-LL-2,6-diaminopimelate <-> L-Glutamate + L-2-Acetamido-6-oxopimelate | cytosol_0 | 2.6.1.- | Carnobacterium_maltaromaticum_A41_bc85__testmultiplegenomes.RAST.CDS.2720 or Carnobacterium_maltaromaticum_A41_bc85__testmultiplegenomes.RAST.CDS.2719 | -
N6-Acetyl-LL-2,6-diaminoheptanedioate amidohydrolase | H2O + N-acetyl-LL-2,6-diaminopimelate <-> Acetate + LL-2,6-Diaminopimelate | cytosol_0 | 3.5.1.47 | Carnobacterium_maltaromaticum_A41_bc85__testmultiplegenomes.RAST.CDS.2564 | -
LL-2,6-Diaminoheptanedioate 2-epimerase | LL-2,6-Diaminopimelate <-> meso-2,6-Diaminopimelate | cytosol_0 | 5.1.1.7 | Carnobacterium_maltaromaticum_A41_bc85__testmultiplegenomes.RAST.CDS.1432 | -
UDP N acetylmuramoyl L alanyl D glutamate L meso 2 6 diaminoheptanedioate gamma ligase ADP forming | ATP + meso-2,6-Diaminopimelate + UDP-N-acetylmuramoyl-L-alanyl-D-glutamate -> ADP + Phosphate + H+ + UDP-N-acetylmuramoyl-L-alanyl-D-gamma-glutamyl-meso-2-6-diaminopimelate | cytosol_0 | 6.3.2.13 | Carnobacterium_maltaromaticum_A41_bc85__testmultiplegenomes.RAST.CDS.1409 or Carnobacterium_maltaromaticum_A41_bc85__testmultiplegenomes.RAST.CDS.253 | -
UDP N acetylmuramoyl L alanyl D glutamyl meso 2 6 diaminoheptanedioate D alanyl D alanine ligaseADP forming | ATP + Ala-Ala + UDP-N-acetylmuramoyl-L-alanyl-D-gamma-glutamyl-meso-2-6-diaminopimelate -> ADP + Phosphate + H+ + UDP-N-acetylmuramoyl-L-alanyl-D-glutamyl-6-carboxy-L-lysyl-D-alanyl- D-alanine | cytosol_0 | 6.3.2.10, 6.3.2.15 | Carnobacterium_maltaromaticum_A41_bc85__testmultiplegenomes.RAST.CDS.734 or Carnobacterium_maltaromaticum_A41_bc85__testmultiplegenomes.RAST.CDS.735 | -
meso 2 6 diaminoheptanedioate carboxy lyase L lysine forming | H+ + meso-2,6-Diaminopimelate -> CO2 + L-Lysine | cytosol_0 | 4.1.1.20 | Carnobacterium_maltaromaticum_A41_bc85__testmultiplegenomes.RAST.CDS.1808 | -
N-Succinyl-LL-2,6-diaminoheptanedioate amidohydrolase | H2O + N-Succinyl-L-2,6-diaminopimelate <-> Succinate + LL-2,6-Diaminopimelate | cytosol_0 | 3.5.1.18 | Carnobacterium_maltaromaticum_A41_bc85__testmultiplegenomes.RAST.CDS.3274 or Carnobacterium_maltaromaticum_A41_bc85__testmultiplegenomes.RAST.CDS.1290 or Carnobacterium_maltaromaticum_A41_bc85__testmultiplegenomes.RAST.CDS.3272 or Carnobacterium_maltaromaticum_A41_bc85__testmultiplegenomes.RAST.CDS.3273 or Carnobacterium_maltaromaticum_A41_bc85__testmultiplegenomes.RAST.CDS.568 or Carnobacterium_maltaromaticum_A41_bc85__testmultiplegenomes.RAST.CDS.1291 | -
rxn03012 | L-2-Amino-6-oxopimelate -> H2O + H+ + tetrahydrodipicolinate | cytosol_0 | 3.5.99.- | unknown gene | -
Acetyl-CoA:L-2,3,4,5-tetrahydrodipicolinate N2-acetyltransferase | H2O + Acetyl-CoA + tetrahydrodipicolinate -> CoA + L-2-Acetamido-6-oxopimelate | cytosol_0 | 2.3.1.89 | Carnobacterium_maltaromaticum_A41_bc85__testmultiplegenomes.RAST.CDS.2566 | -
2,3,4,5-Tetrahydrodipicolinate:NADP+ oxidoreductase | NADP + tetrahydrodipicolinate <-> NADPH + H+ + Dihydrodipicolinate | cytosol_0 | 1.3.1.26 | Carnobacterium_maltaromaticum_A41_bc85__testmultiplegenomes.RAST.CDS.1830 | -
2,3,4,5-tetrahydrodipicolinate:NADP+ 4-oxidoreductase | H2O + NADP + tetrahydrodipicolinate <-> NADPH + H+ + (2S,4S)-4-Hydroxy-2,3,4,5-tetrahydrodipicolinate | cytosol_0 | - | Carnobacterium_maltaromaticum_A41_bc85__testmultiplegenomes.RAST.CDS.1830 | -
L-aspartate-4-semialdehyde hydro-lyase [adding pyruvate and cyclizing; (2S,4S)-4-hydroxy-2,3,4,5-tetrahydrodipicolinate-forming] | Pyruvate + L-Aspartate4-semialdehyde <-> H2O + H+ + (2S,4S)-4-Hydroxy-2,3,4,5-tetrahydrodipicolinate | cytosol_0 | 4.3.3.7 | Carnobacterium_maltaromaticum_A41_bc85__testmultiplegenomes.RAST.CDS.1680 or Carnobacterium_maltaromaticum_A41_bc85__testmultiplegenomes.RAST.CDS.1679 | -
2,3,4,5-tetrahydrodipicolinate:NAD+ 4-oxidoreductase | H2O + NAD + tetrahydrodipicolinate <-> NADH + H+ + (2S,4S)-4-Hydroxy-2,3,4,5-tetrahydrodipicolinate | cytosol_0 | 1.17.1.8 | Carnobacterium_maltaromaticum_A41_bc85__testmultiplegenomes.RAST.CDS.1830 | -

Genes: Carnobacterium_maltaromaticum_A41_bc85__testmultiplegenomes.RAST.CDS.2720, Carnobacterium_maltaromaticum_A41_bc85__testmultiplegenomes.RAST.CDS.2719, Carnobacterium_maltaromaticum_A41_bc85__testmultiplegenomes.RAST.CDS.2566, Carnobacterium_maltaromaticum_A41_bc85__testmultiplegenomes.RAST.CDS.1432, Carnobacterium_maltaromaticum_A41_bc85__testmultiplegenomes.RAST.CDS.2564, Carnobacterium_maltaromaticum_A41_bc85__testmultiplegenomes.RAST.CDS.1409, Carnobacterium_maltaromaticum_A41_bc85__testmultiplegenomes.RAST.CDS.253, Carnobacterium_maltaromaticum_A41_bc85__testmultiplegenomes.RAST.CDS.1808, Carnobacterium_maltaromaticum_A41_bc85__testmultiplegenomes.RAST.CDS.734, Carnobacterium_maltaromaticum_A41_bc85__testmultiplegenomes.RAST.CDS.735, Carnobacterium_maltaromaticum_A41_bc85__testmultiplegenomes.RAST.CDS.1830, Carnobacterium_maltaromaticum_A41_bc85__testmultiplegenomes.RAST.CDS.3274, Carnobacterium_maltaromaticum_A41_bc85__testmultiplegenomes.RAST.CDS.1290, Carnobacterium_maltaromaticum_A41_bc85__testmultiplegenomes.RAST.CDS.3272, Carnobacterium_maltaromaticum_A41_bc85__testmultiplegenomes.RAST.CDS.3273, Carnobacterium_maltaromaticum_A41_bc85__testmultiplegenomes.RAST.CDS.568, Carnobacterium_maltaromaticum_A41_bc85__testmultiplegenomes.RAST.CDS.1291, Carnobacterium_maltaromaticum_A41_bc85__testmultiplegenomes.RAST.CDS.1680, Carnobacterium_maltaromaticum_A41_bc85__testmultiplegenomes.RAST.CDS.1679